iJN678 (SBRG/bigg_models_data): Thiamine metabolism
Organism: Synechocystis sp. PCC 6803
6 reactions and 5 genes.

- 2 H+ + 5-amino-1-(5-phospho-D-ribosyl)imidazole -> Phosphate + 4-Amino-5-hydroxymethyl-2-methylpyrimidine + Glycolaldehyde in the cytosplasm. 4-amino-5-hydroxymethyl-2-methylpyrimidine synthetase, encoded by slr0118.
- ATP + L-Cysteine + 1-deoxy-D-xylulose 5-phosphate + L-Tyrosine -> H+ + CO2 + H2O + Diphosphate + AMP + L-Alanine + 4-Hydroxy-benzyl alcohol + 4-Methyl-5-(2-phosphoethyl)-thiazole in the cytosplasm. thiazole phosphate synthesis, encoded by slr0633 or ssr0102.
- H+ + 4-Methyl-5-(2-phosphoethyl)-thiazole + 2-Methyl-4-amino-5-hydroxymethylpyrimidine diphosphate -> Diphosphate + Thiamin monophosphate in the cytosplasm. thiamine-phosphate diphosphorylase (EC 2.5.1.3), encoded by sll0635.
- ATP + Thiamin monophosphate <-> ADP + Thiamine diphosphate in the cytosplasm. thiamine-phosphate kinase (EC 2.7.4.16), encoded by slr1787.
- Oxidized ferredoxin + L-Cysteine + L-Tyrosine + 1-deoxy-D-xylulose -> H+ + CO2 + H2O + Pyruvate + Ammonium + Reduced ferredoxin + 4-Hydroxy-benzyl alcohol + 4-Methyl-5-(2-hydroxyethyl)-thiazole in the cytosplasm. thiazole synthesis from xylulose, encoded by slr0633 or ssr0102.
- ATP + Thiamin -> ADP + H+ + Thiamin monophosphate in the cytosplasm. thiamine kinase (EC 2.7.1.89), no gene assigned.

Genes: slr0118, slr0633, ssr0102, slr1787, sll0635